AGORA2 Staphylococcus aureus M0045: Ubiquinone and other terpenoid-quinone biosynthesis
Organism: Staphylococcus aureus M0045
24 reactions and 12 genes.

1. Hydroxybenzoate octaprenyltransferase (HBZOPT), EC 2.5.1.39
   4-hydroxybenzoate + all-trans-Octaprenyl diphosphate -> 3-Octaprenyl-4-hydroxybenzoate + Diphosphate  (cytosol)

2. Octaprenyl-hydroxybenzoate decarboxylase (OPHBDC), EC 4.1.1.-
   3-Octaprenyl-4-hydroxybenzoate + proton -> 2-Octaprenylphenol + Carbon dioxide  (cytosol)

3. 2-Octaprenylphenol hydroxylase (anaerobic) (OPHHX3)
   2-Octaprenylphenol + 2 ATP + 3 Water + Nicotinamide adenine dinucleotide -> 2-Octaprenyl-6-hydroxyphenol + 2 ADP + 3 proton + Nicotinamide adenine dinucleotide - reduced + 2 hydrogenphosphate  (cytosol)

4. 2-octaprenyl-6-hydroxyphenol methylase (OHPHM), EC 2.1.1.222, 2.1.1.64
   2-Octaprenyl-6-hydroxyphenol + S-Adenosyl-L-methionine -> 2-Octaprenyl-6-methoxyphenol + S-Adenosyl-L-homocysteine + proton  (cytosol)

5. 2-octaprenyl-6-methoxyphenol hydroxylase (anaerobic) (OMPHHX3), EC 1.14.13.-
   2-Octaprenyl-6-methoxyphenol + 2 ATP + 3 Water + Nicotinamide adenine dinucleotide -> 2-Octaprenyl-6-methoxy-1,4-benzoquinol + 2 ADP + 3 proton + Nicotinamide adenine dinucleotide - reduced + 2 hydrogenphosphate  (cytosol)

6. 2-Octaprenyl-6-methoxy-benzoquinol methylase (OMBZLM), EC 2.1.1.201
   2-Octaprenyl-6-methoxy-1,4-benzoquinol + S-Adenosyl-L-methionine -> 2-Octaprenyl-3-methyl-6-methoxy- 1,4-benzoquinol + S-Adenosyl-L-homocysteine + proton  (cytosol)

7. 2-Octaprenyl-3-methyl-6-methoxy-1,4-benzoquinol hydroxylase (anaerobic) (OMMBLHX3), EC 1.14.13.-
   2-Octaprenyl-3-methyl-6-methoxy- 1,4-benzoquinol + 2 ATP + 3 Water + Nicotinamide adenine dinucleotide -> 2-Octaprenyl-3-methyl-5-hydroxy-6-methoxy-1,4-benzoquinol + 2 ADP + 3 proton + Nicotinamide adenine dinucleotide - reduced + 2 hydrogenphosphate  (cytosol)

8. 3-Dimethylubiquinonol 3-methyltransferase (DMQMT), EC 2.1.1.64
   2-Octaprenyl-3-methyl-5-hydroxy-6-methoxy-1,4-benzoquinol + S-Adenosyl-L-methionine -> S-Adenosyl-L-homocysteine + proton + Ubiquinol-8  (cytosol)

9. S-adenosylmethione,2-demthylmenaquinone methyltransferase (menaquinone 7) (AMMQT72)
   S-Adenosyl-L-homocysteine + Menaquinol 7 + Nicotinamide adenine dinucleotide phosphate -> 2-Demethylmenaquinone 7 + S-Adenosyl-L-methionine + Nicotinamide adenine dinucleotide phosphate - reduced  (cytosol)

10. 1,4-dihydroxy-2-naphthoate polyprenyltransferase (DHNAOT7), EC 2.5.1.74
   2-Demethylmenaquinone 7 + Carbon dioxide + Nicotinamide adenine dinucleotide - reduced + Diphosphate -> 1,4-Dihydroxy-2-naphthoate + all-trans-Heptaprenyl diphosphate + Nicotinamide adenine dinucleotide  (cytosol)

11. 1,4-dihydroxy-2-naphthoate octaprenyltransferase (DHNAOT)
   1,4-Dihydroxy-2-naphthoate + all-trans-Octaprenyl diphosphate -> 2-Demethylmenaquinone 8 + Carbon dioxide + proton + Diphosphate  (cytosol)
   Genes: 1157007.3.2021.peg

12. S-adenosylmethione:2-demthylmenaquinone methyltransferase (menaquinone 8) (AMMQT8r)
   2-Demethylmenaquinone 8 + S-Adenosyl-L-methionine <-> S-Adenosyl-L-homocysteine + proton + Menaquinone 8  (cytosol)
   Genes: 1157007.3.1292.peg or 1157007.3.2532.peg

13. 1,4-dihydroxy-2-naphthoate octaprenyltransferase (DHNAOT4), EC 2.5.1.74
   1,4-Dihydroxy-2-naphthoate + proton + all-trans-Octaprenyl diphosphate -> 2-Demethylmenaquinol 8 + Carbon dioxide + Diphosphate  (cytosol)

14. S-adenosylmethione:2-demthylmenaquinole methyltransferase (menaquinone 8) (AMMQLT8), EC 2.1.1.163
   2-Demethylmenaquinol 8 + S-Adenosyl-L-methionine -> S-Adenosyl-L-homocysteine + proton + Menaquinol 8  (cytosol)

15. 2 succinyl 6 hydroxy 2 4 cyclohexadiene 1 carboxylate synthase (2S6HCC), EC 4.2.99.20, 2.2.1.9
   2-Oxoglutarate + proton + Isochorismate <-> 2-Succinyl-6-hydroxy-2,4-cyclohexadiene-1-carboxylate + Carbon dioxide + Pyruvate  (cytosol)

16. O-succinylbenzoate-CoA synthase (SUCBZS), EC 4.2.1.-
   2-Succinyl-6-hydroxy-2,4-cyclohexadiene-1-carboxylate -> Water + o-Succinylbenzoate  (cytosol)
   Genes: 1157007.3.142.peg

17. o-succinylbenzoate-CoA ligase (SUCBZL), EC 6.2.1.26
   ATP + Coenzyme A + o-Succinylbenzoate -> AMP + Diphosphate + O-Succinylbenzoyl-CoA  (cytosol)
   Genes: 1157007.3.143.peg

18. 1,4-dihydroxy-2-naphthoyl-CoA synthase (DHNAS)
   proton + O-Succinylbenzoyl-CoA -> 1,4-Dihydroxy-2-naphthoyl-CoA + Water  (cytosol)
   Genes: SWI_RS14405

19. 1,4-dihydroxy-2-naphthoyl-CoA hydrolase (NCOAH)
   1,4-Dihydroxy-2-naphthoyl-CoA + Water -> Coenzyme A + 1,4-Dihydroxy-2-naphthoate + proton  (cytosol)
   Genes: 1157007.3.1927.peg

20. naphthoate synthase (NPHS), EC 4.1.3.36
   O-Succinylbenzoyl-CoA -> Coenzyme A + 1,4-Dihydroxy-2-naphthoate  (cytosol)
   Genes: 1157007.3.2025.peg

21. 4-hydroxybenzoate:pyruvate ligase, reversible (4HPL)
   4-hydroxybenzoate + Pyruvate <-> chorismate  (cytosol)

22. isochorismate synthase (ICHORS), EC 5.4.99.6
   chorismate <-> Isochorismate  (cytosol)
   Genes: 1157007.3.2022.peg

23. 2-succinyl-5-enolpyruvyl-6-hydroxy-3-cyclohexene-1-carboxylic-acid synthase (SEPHCHS), EC 2.2.1.9
   2-Oxoglutarate + proton + Isochorismate -> 2-Succinyl-5-enolpyruvyl-6-hydroxy-3-cyclohexene-1-carboxylate + Carbon dioxide  (cytosol)
   Genes: 1157007.3.2023.peg

24. 2-succinyl-6-hydroxy-2,4-cyclohexadiene-1-carboxylate synthase (SHCHCS3), EC 4.2.99.20
   2-Succinyl-5-enolpyruvyl-6-hydroxy-3-cyclohexene-1-carboxylate -> 2-Succinyl-6-hydroxy-2,4-cyclohexadiene-1-carboxylate + Pyruvate  (cytosol)
   Genes: 1157007.3.2024.peg or 1157007.3.2396.peg

Genes: 1157007.3.1292.peg, 1157007.3.2532.peg, 1157007.3.2021.peg, SWI_RS14405, 1157007.3.2022.peg, 1157007.3.1927.peg, 1157007.3.2025.peg, 1157007.3.2023.peg, 1157007.3.2024.peg, 1157007.3.2396.peg, 1157007.3.143.peg, 1157007.3.142.peg